starch degradation I in an organism or community that the file does not name
Subsystem of filtered-Reactions.tbl (DriesClose/Validation-PaRMMoSaHN), a genome-scale metabolic model of an organism or community that the file does not name. It holds 9 reactions and 3 genes.

1. sucrose glucohydrolase, EC 3.2.1.26, 3.2.1.48
   H2O + Sucrose → D-Glucose + D-Fructose  (cytosol)
   Genes: OCPOBL_01445 or OCPOBL_02615 or OCPOBL_27615
   KEGG R00801, R06087; MetaNetX MNXR104638

2. Maltodextrin glucosidase (maltotriose), EC 3.2.1.20
   H2O + Amylotriose → Maltose + D-Glucose  (cytosol)
   Genes: OCPOBL_27615
   MetaNetX MNXR101619

3. maltose glucohydrolase, EC 3.2.1.20
   H2O + Maltose → 2 D-Glucose  (cytosol)
   Genes: OCPOBL_27615
   KEGG R00028; MetaNetX MNXR101350

4. Maltodextrin glucosidase (dextrin), EC 3.2.1.20
   5 H2O + Dextrin → 6 D-Glucose  (cytosol)
   Genes: OCPOBL_27615

5. maltose glucohydrolase, EC 3.2.1.20
   H2O + alpha-Maltose → 2 ALPHA-D-GLUCOSE  (cytosol)
   Genes: OCPOBL_27615

6. maltose glucohydrolase, EC 3.2.1.20
   H2O + beta-Maltose → 2 ALPHA-D-GLUCOSE  (cytosol)
   Genes: OCPOBL_27615

7. sucrose glucohydrolase, EC 3.2.1.20
   H2O + Sucrose → beta-D-Glucose + D-Fructose  (cytosol)
   Genes: OCPOBL_27615

8. sucrose glucohydrolase, EC 3.2.1.20
   H2O + Sucrose → D-Fructose + ALPHA-D-GLUCOSE  (cytosol)
   Genes: OCPOBL_27615

9. maltodextrin glucosidase, EC 3.2.1.20
   3 H2O + Maltodextrin → 4 D-Glucose  (cytosol)
   Genes: OCPOBL_27615